Aminoacyl-tRNA biosynthesis in Pseudomonas fluorescens (strain SBW25)
Subsystem of Path2Models BMID000000140434, a genome-scale metabolic model of Pseudomonas fluorescens (strain SBW25). It holds 24 reactions and 49 genes.
The model assigns no subsystems; reactions are grouped by the KEGG pathway of their KEGG reaction, so a group may be only a fragment of its pathway. Arrows are two-way because the pipeline did not curate directions.

1. 10-Formyltetrahydrofolate:L-methionyl-tRNA N-formyltransferase (MNXR55425_i), EC 2.1.2.9
   (6S)-5,6,7,8-tetrahydrofolate + N-formylmethionyl-tRNA(fMet) <-> 10-formyltetrahydrofolate(2-) + Met-tRNA(Met)  (intracellular)
   Genes: PFLU0017

2. L-Methionine:tRNAMet ligase (AMP-forming) (MNXR48613_i), EC 6.1.1.10
   H(+) + diphosphate(3-) + AMP + Met-tRNA(Met) <-> ATP + L-methionine zwitterion + tRNA(Met)  (intracellular)
   Genes: PFLU1161 or MetaCyc_GBYM_5824_MONOMER

3. L-Cysteine:tRNA(Cys) ligase (AMP-forming) (MNXR55176_i), EC 6.1.1.16
   H(+) + ATP + L-cysteine zwitterion + tRNA(Cys) <-> diphosphate(3-) + AMP + L-cysteinyl-tRNA(Cys)  (intracellular)
   Genes: PFLU3871 or MetaCyc_GBYM_3465_MONOMER

4. L-glutamate:tRNA(Glu) ligase (AMP-forming) (MNXR48752_i), EC 6.1.1.17, 6.1.1.24
   ATP + L-glutamate + tRNA(Glu) <-> diphosphate(3-) + AMP + L-glutamyl-tRNA(Glu)  (intracellular)
   Genes: PFLU4207 or MetaCyc_GBYM_3798_MONOMER

5. Glu-tRNA(Gln):L-glutamine amido-ligase(ADP-forming) (MNXR59559_i), EC 6.3.5.7
   H2O + ATP + L-glutamine zwitterion + L-glutamyl-tRNA(Glu) <-> 2 H(+) + ADP + L-glutamate + Gln-tRNA(Gln) + phosphate  (intracellular)
   Genes: PFLU0860 or PFLU0861 or PFLU0862 or PFLU1072 or PFLU3988

6. L-Glutamine:tRNA(Gln) ligase (AMP-forming) (MNXR35885_i), EC 6.1.1.18
   H(+) + diphosphate(3-) + AMP + Gln-tRNA(Gln) <-> ATP + L-glutamine zwitterion + tRNA(Gln)  (intracellular)
   Genes: PFLU3872 or MetaCyc_GBYM_3466_MONOMER

7. Asp-tRNA(Asn):L-glutamine amido-ligase (ADP-forming) (MNXR36000_i), EC 6.3.5.6
   H2O + ATP + L-glutamine zwitterion + L-aspartyl-tRNA(Asn) <-> 2 H(+) + ADP + L-glutamate + Asn-tRNA(Asn) + phosphate  (intracellular)
   Genes: PFLU0860 or PFLU0861 or PFLU0862 or PFLU1072 or PFLU3988

8. L-Asparagine:tRNA(Asn) ligase (AMP-forming) (MNXR48605_i), EC 6.1.1.22
   H(+) + diphosphate(3-) + AMP + Asn-tRNA(Asn) <-> L-asparagine zwitterion + ATP + tRNA(Asn)  (intracellular)

9. L-Isoleucine:tRNA(Ile) ligase (AMP-forming) (MNXR48610_i), EC 6.1.1.5
   H(+) + diphosphate(3-) + AMP + L-isoleucyl-tRNA(Ile) <-> L-isoleucine zwitterion + ATP + tRNA(Ile)  (intracellular)
   Genes: PFLU0768 or MetaCyc_GBYM_5758_MONOMER

10. L-Histidine:tRNA(His) ligase (AMP-forming) (MNXR48609_i), EC 6.1.1.21
   H(+) + diphosphate(3-) + AMP + L-histidyl-tRNA(His) <-> L-histidine zwitterion + ATP + tRNA(His)  (intracellular)
   Genes: PFLU5056 or MetaCyc_GBYM_4604_MONOMER

11. L-Phenylalanine:tRNA(Ala) ligase (AMP-forming) (MNXR48614_i), EC 6.1.1.20
   H(+) + diphosphate(3-) + AMP + L-phenylalanyl-tRNA(Phe) <-> ATP + tRNA(Phe) + L-phenylalanine  (intracellular)
   Genes: PFLU4143 or PFLU4144 or MetaCyc_GBYM_3739_MONOMER or MetaCyc_GBYM_3740_MONOMER

12. L-Arginine:tRNA(Arg) ligase (AMP-forming) (MNXR48603_i), EC 6.1.1.19
   2 H(+) + diphosphate(3-) + AMP + Arg-tRNA(Arg) <-> ATP + L-argininium(1+) + tRNA(Arg)  (intracellular)
   Genes: PFLU0401 or MetaCyc_GBYM_5459_MONOMER

13. glycine:tRNA(Gly) ligase (AMP-forming) (MNXR48608_i), EC 6.1.1.14
   H(+) + diphosphate(3-) + AMP + glycyl-tRNA(Gly) <-> glycine + ATP + tRNA(Gly)  (intracellular)
   Genes: PFLU0010 or PFLU0011 or MetaCyc_GBYM_5703_MONOMER or MetaCyc_GBYM_5704_MONOMER

14. L-Aspartate:tRNA(Asp) ligase (AMP-forming) (MNXR55086_i), EC 6.1.1.12, 6.1.1.23
   ATP + L-aspartate(1-) + tRNA(Asp) <-> diphosphate(3-) + AMP + L-aspartyl-tRNA(Asn)  (intracellular)
   Genes: PFLU4917 or MetaCyc_GBYM_4470_MONOMER

15. L-Serine:tRNA(Ser) ligase (AMP-forming) (MNXR48615_i), EC 6.1.1.11
   H(+) + diphosphate(3-) + AMP + L-seryl-tRNA(Ser) <-> ATP + L-serine + tRNA(Ser)  (intracellular)
   Genes: PFLU3797 or MetaCyc_GBYM_3393_MONOMER

16. L-serine:tRNASec ligase (AMP-forming) (MNXR60695_i), EC 6.1.1.11
   H(+) + ATP + L-serine + tRNA(Sec) <-> diphosphate(3-) + AMP + L-seryl-tRNA(Sec)  (intracellular)
   Genes: PFLU3797 or MetaCyc_GBYM_3393_MONOMER

17. L-Valine:tRNAVal ligase (AMP-forming) (MNXR50045_i), EC 6.1.1.9
   H(+) + diphosphate(3-) + AMP + L-valyl-tRNA(Val) <-> L-valine zwitterion + ATP + tRNA(Val)  (intracellular)
   Genes: PFLU1052 or MetaCyc_GBYM_6252_MONOMER

18. L-Alanine:tRNA(Ala) ligase (AMP-forming) (MNXR39686_i), EC 6.1.1.7
   H(+) + diphosphate(3-) + AMP + Ala-tRNA(Ala) <-> ATP + L-alanine zwitterion + tRNA(Ala)  (intracellular)
   Genes: PFLU4748 or MetaCyc_GBYM_4194_MONOMER or MetaCyc_GBYM_4310_MONOMER

19. L-Lysine:tRNALys ligase (AMP-forming) (MNXR55679_i), EC 6.1.1.6
   H(+) + ATP + L-lysinium(1+) + MNXM95609 <-> diphosphate(3-) + AMP + L-lysyl-tRNA(Lys)  (intracellular)
   Genes: PFLU1228 or MetaCyc_GBYM_5818_MONOMER

20. L-Leucine:tRNA(Leu) ligase (AMP-forming) (MNXR48611_i), EC 6.1.1.4
   H(+) + diphosphate(3-) + AMP + Leu-tRNA(Leu) <-> L-leucine zwitterion + ATP + tRNA(Leu)  (intracellular)
   Genes: PFLU5410 or MetaCyc_GBYM_5787_MONOMER

21. L-Threonine:tRNA(Thr) ligase (AMP-forming) (MNXR48616_i), EC 6.1.1.3
   H(+) + diphosphate(3-) + AMP + L-threonyl-tRNA(Thr) <-> L-threonine zwitterion + ATP + tRNA(Thr)  (intracellular)
   Genes: PFLU4148 or MetaCyc_GBYM_3744_MONOMER

22. L-Tryptophan -tRNA(Trp) ligase (AMP-forming) (MNXR48617_i), EC 6.1.1.2
   H(+) + diphosphate(3-) + AMP + L-tryptophyl-tRNA(Trp) <-> ATP + tRNA(Trp) + L-tryptophan zwitterion  (intracellular)
   Genes: PFLU0834 or MetaCyc_GBYM_835_MONOMER

23. L-Tyrosine:tRNA(Tyr) ligase (AMP-forming) (MNXR39679_i), EC 6.1.1.1
   H(+) + diphosphate(3-) + AMP + L-tyrosyl-tRNA(Tyr) <-> ATP + L-tyrosine zwitterion + tRNA(Tyr)  (intracellular)
   Genes: PFLU5544 or MetaCyc_GBYM_6234_MONOMER

24. L-proline:tRNA(Pro) ligase (AMP-forming) (MNXR39691_i), EC 6.1.1.15
   H(+) + diphosphate(3-) + AMP + L-prolyl-tRNA(Pro) <-> L-proline + ATP + tRNA(Pro)  (intracellular)
   Genes: PFLU4994 or MetaCyc_GBYM_4545_MONOMER

Genes: PFLU0017, PFLU4207, MetaCyc_GBYM_3798_MONOMER, PFLU0768, MetaCyc_GBYM_5758_MONOMER, PFLU5056, MetaCyc_GBYM_4604_MONOMER, PFLU4143, PFLU4144, MetaCyc_GBYM_3739_MONOMER, MetaCyc_GBYM_3740_MONOMER, PFLU0401, MetaCyc_GBYM_5459_MONOMER, PFLU3872, MetaCyc_GBYM_3466_MONOMER, PFLU3871, MetaCyc_GBYM_3465_MONOMER, PFLU0010, PFLU0011, MetaCyc_GBYM_5703_MONOMER, MetaCyc_GBYM_5704_MONOMER, PFLU4917, MetaCyc_GBYM_4470_MONOMER, PFLU3797, MetaCyc_GBYM_3393_MONOMER, PFLU1161, MetaCyc_GBYM_5824_MONOMER, PFLU1052, MetaCyc_GBYM_6252_MONOMER, PFLU4748, MetaCyc_GBYM_4194_MONOMER, MetaCyc_GBYM_4310_MONOMER, PFLU1228, MetaCyc_GBYM_5818_MONOMER, PFLU5410, MetaCyc_GBYM_5787_MONOMER, PFLU4148, MetaCyc_GBYM_3744_MONOMER, PFLU0834, MetaCyc_GBYM_835_MONOMER, PFLU5544, MetaCyc_GBYM_6234_MONOMER, PFLU4994, MetaCyc_GBYM_4545_MONOMER, PFLU0860, PFLU0861, PFLU0862, PFLU1072, PFLU3988